P3_A11 (Mvgnu/glyclact): Threonine and Lysine Metabolism
Organism: an organism or community that the file does not name
19 reactions and 26 genes.
The model file names no subsystems; reactions are grouped by the subsystem or pathway that their identifiers have in BiGG, VMH, KEGG or MetaCyc, so a group may be only a fragment of its pathway.

1. Aminopropanol dehydrogenase reversible, EC 1.1.1.75, 2.3.1.37
   Aminoacetone + H+ + NADH <=> 1-Aminopropan-2-ol + NAD+  (cytosol)
   Genes: BMIGEFGA_03739

2. Aspartate kinase, EC 2.7.2.4
   L-Aspartate + ATP <=> 4-Phospho-L-aspartate + ADP  (cytosol)
   Genes: BMIGEFGA_02396 or BMIGEFGA_03609 or BMIGEFGA_03742

3. Aspartate-semialdehyde dehydrogenase, EC 1.2.1.11
   L-Aspartate 4-semialdehyde + NADP+ + Phosphate <=> 4-Phospho-L-aspartate + H+ + NADPH  (cytosol)
   Genes: BMIGEFGA_00594 or BMIGEFGA_03348

4. L-allo-threonine dehydrogenase, EC 1.1.1.381
   L-Allo-threonine + NADP+ <=> L-2-Amino-3-oxobutanoate + H+ + NADPH  (cytosol)
   Genes: BMIGEFGA_01849 or BMIGEFGA_01881 or BMIGEFGA_03131

5. Homoserine dehydrogenase (NADPH), EC 1.1.1.3
   L-Homoserine + NADP+ <=> L-Aspartate 4-semialdehyde + H+ + NADPH  (cytosol)
   Genes: BMIGEFGA_02396 or BMIGEFGA_03742

6. Dihydrodipicolinate synthase
   L-Aspartate 4-semialdehyde + Pyruvate => 2,3-Dihydrodipicolinate + 2 H2O + H+  (cytosol)
   Genes: BMIGEFGA_03497

7. Dihydrodipicolinate reductase (NADPH), EC 1.3.1.26
   2,3-Dihydrodipicolinate + H+ + NADPH => NADP+ + 2,3,4,5-Tetrahydrodipicolinate  (cytosol)
   Genes: BMIGEFGA_02371

8. Tetrahydrodipicolinate succinylase, EC 2.3.1.117
   H2O + Succinyl-CoA + 2,3,4,5-Tetrahydrodipicolinate => CoA + N-Succinyl-2-L-amino-6-oxoheptanedioate  (cytosol)
   Genes: BMIGEFGA_02248

9. Succinyldiaminopimelate transaminase, EC 2.6.1.17
   2-Oxoglutarate + N-Succinyl-LL-2,6-diaminoheptanedioate <=> L-Glutamate + N-Succinyl-2-L-amino-6-oxoheptanedioate  (cytosol)
   Genes: BMIGEFGA_01398 or BMIGEFGA_01645 or BMIGEFGA_03294

10. Homoserine kinase, EC 2.7.1.39
   ATP + L-Homoserine => ADP + H+ + O-Phospho-L-homoserine  (cytosol)
   Genes: BMIGEFGA_02395

11. Threonine synthase, EC 4.2.3.1
   H2O + O-Phospho-L-homoserine => Phosphate + L-Threonine  (cytosol)
   Genes: BMIGEFGA_02394

12. Threonine aldolase, EC 4.1.2.48, 4.1.2.5
   L-Threonine => Acetaldehyde + Glycine  (cytosol)
   Genes: BMIGEFGA_01364 or BMIGEFGA_03557

13. Phospho-L-threonine phosphatase (periplasmic), EC 3.1.3
   H2O + L-Threonine O-3-phosphate => Phosphate + L-Threonine  (periplasm)
   Genes: BMIGEFGA_02929 or BMIGEFGA_03639

14. Succinyl-diaminopimelate desuccinylase, EC 3.5.1.18
   H2O + N-Succinyl-LL-2,6-diaminoheptanedioate => LL-2,6-Diaminoheptanedioate + Succinate  (cytosol)
   Genes: BMIGEFGA_03490

15. Diaminopimelate epimerase, EC 5.1.1.7
   LL-2,6-Diaminoheptanedioate <=> Meso-2,6-Diaminoheptanedioate  (cytosol)
   Genes: BMIGEFGA_03969

16. Diaminopimelate decarboxylase, EC 4.1.1.20
   Meso-2,6-Diaminoheptanedioate + H+ => CO2 + L-Lysine  (cytosol)
   Genes: BMIGEFGA_00764

17. Lysine 2,3-aminomutase, EC 5.4.3.2
   L-Lysine <=> (3S)-3,6-Diaminohexanoate  (cytosol)
   Genes: BMIGEFGA_04147

18. Lysine decarboxylase, EC 4.1.1.18
   H+ + L-Lysine => 1,5-Diaminopentane + CO2  (cytosol)
   Genes: BMIGEFGA_02227

19. L-allo-Threonine Aldolase
   L-Allo-threonine => Acetaldehyde + Glycine  (cytosol)
   Genes: BMIGEFGA_01364 or BMIGEFGA_03557